# Metabolic pathways - Pasteurella multocida 36950 (part 5 of 6)
KEGG pathway pmp01100
Organism: Pasteurella multocida 36950 (Prokaryotes > Bacteria > other Gammaproteobacteria > Pasteurella)
Projected from a reference pathway through KEGG orthologs, so not all of it need apply to this organism.

[Further reactions]
* 3-Sulfinylpyruvate <=> 3-Sulfino-L-alanine. 3-Sulfino-L-alanine + 2-Oxoglutarate <=> 3-Sulfinylpyruvate + L-Glutamate (R02619, EC 2.6.1.1). Catalysed by aspartate aminotransferase: aspC.
* L-Cysteine + [Enzyme]-cysteine <=> [Enzyme]-S-sulfanylcysteine. [Enzyme]-cysteine + L-Cysteine <=> [Enzyme]-S-sulfanylcysteine + L-Alanine (R07460, EC 2.8.1.7). Catalysed by cysteine desulfurase: iscS (Pmu_03820).
* Mercaptopyruvate <=> L-Cysteine. L-Cysteine + 2-Oxoglutarate <=> Mercaptopyruvate + Glutamate (R00896, EC 2.6.1.1). Catalysed by aspartate aminotransferase: aspC.
* Methylglyoxal <=> Hydroxyacetone. Methylglyoxal + NADPH + H+ <=> Hydroxyacetone + NADP+ (R02528, EC 1.1.1.-). Catalysed by NADP-dependent alcohol dehydrogenase: yqhD (Pmu_11640).
* Phosphoenolpyruvate <=> Pyruvate. Nucleoside triphosphate + Pyruvate <=> NDP + Phosphoenolpyruvate (R02320, EC 2.7.1.40). Catalysed by pyruvate kinase: pykA.
* Oxaloacetate <=> Pyruvate. Oxaloacetate + 2 Sodium cation <=> Pyruvate + CO2 + 2 Sodium cation (R12212, EC 7.2.4.2). Catalysed by oxaloacetate decarboxylase (Na+ extruding) subunit alpha: oadA (Pmu_16730); oxaloacetate decarboxylase (Na+ extruding) subunit gamma: oadG (Pmu_16720); carboxybiotin decarboxylase: oadB (Pmu_16740).
* Glyoxylate <=> Glycolate. Glycolate + NAD+ <=> Glyoxylate + NADH + H+ (R00717, EC 1.1.1.29). Catalysed by glycerate dehydrogenase: Pmu_06250.
* 2-Oxoglutarate <=> Succinyl-CoA. 2-Oxoglutarate + CoA + NAD+ <=> Succinyl-CoA + CO2 + NADH + H+ (R08549, EC 1.2.1.105). Catalysed by 2-oxoglutarate dehydrogenase E1 component: sucA; dihydrolipoyl dehydrogenase: lpd; 2-oxoglutarate dehydrogenase E2 component (dihydrolipoamide succinyltransferase): sucB.
* L-Glutamine <=> D-Glutamine (R00579, EC 5.1.1.10). Catalysed by amino-acid racemase: ygeA.
* Succinate semialdehyde <=> 2,4-Dihydroxyhept-2-enedioate. Succinate semialdehyde + Pyruvate <=> 2,4-Dihydroxyhept-2-enedioate (R01647, EC 4.1.2.52). Catalysed by 4-hydroxy-2-oxoheptanedioate aldolase: hpcH (Pmu_18020).
* (9Z,12Z,15Z)-Octadecatrienoic acid <=> Phosphatidylcholine. Phosphatidylcholine + H2O <=> 1-Acyl-sn-glycero-3-phosphocholine + (9Z,12Z,15Z)-Octadecatrienoic acid (R07859, EC 3.1.1.4). Catalysed by phospholipase A1/A2: pldA (Pmu_16780).
* (9Z,12Z,15Z)-Octadecatrienoic acid <=> Phosphatidylcholine. Phosphatidylcholine + H2O <=> 2-Acyl-sn-glycero-3-phosphocholine + (9Z,12Z,15Z)-Octadecatrienoic acid (R07860, EC 3.1.1.32). Catalysed by phospholipase A1/A2: pldA.
* 4-Hydroxyphenylacetate <=> 3,4-Dihydroxyphenylacetate. 4-Hydroxyphenylacetate + Oxygen + NADH + H+ <=> 3,4-Dihydroxyphenylacetate + NAD+ + H2O (R02698, EC 1.14.14.9). Catalysed by 4-hydroxyphenylacetate 3-monooxygenase: hpaB (Pmu_17900); flavin reductase (NADH): hpaC.
* Itaconate <=> Itaconyl-CoA. ATP + Itaconate + CoA <=> ADP + Orthophosphate + Itaconyl-CoA (R02404, EC 6.2.1.5). Catalysed by succinyl-CoA synthetase alpha subunit: sucD; succinyl-CoA synthetase beta subunit: sucC.
* Glycerone phosphate <=> Methylglyoxal. Glycerone phosphate <=> Methylglyoxal + Orthophosphate (R01016, EC 4.2.3.3). Catalysed by methylglyoxal synthase: mgsA (Pmu_04580).
* GTP <=> GMP. GTP + H2O <=> GMP + Diphosphate (R00426, EC 3.6.1.9). Catalysed by nucleoside triphosphate diphosphatase: mazG.
* GTP <=> Guanosine 3'-diphosphate 5'-triphosphate. ATP + GTP <=> AMP + Guanosine 3'-diphosphate 5'-triphosphate (R00429, EC 2.7.6.5). Catalysed by GTP pyrophosphokinase: relA (Pmu_14690); GTP diphosphokinase / guanosine-3',5'-bis(diphosphate) 3'-diphosphatase: spoT (Pmu_02570).
* Guanosine 3',5'-bis(diphosphate) <=> GDP. Guanosine 3',5'-bis(diphosphate) + H2O <=> GDP + Diphosphate (R00336, EC 3.1.7.2). Catalysed by GTP diphosphokinase / guanosine-3',5'-bis(diphosphate) 3'-diphosphatase: spoT.
* GDP <=> GTP. GTP + Pyruvate <=> GDP + Phosphoenolpyruvate (R00430, EC 2.7.1.40). Catalysed by pyruvate kinase: pykA.
* GTP <=> 3',5'-Cyclic GMP. GTP <=> 3',5'-Cyclic GMP + Diphosphate (R00434, EC 4.6.1.1). Catalysed by adenylate cyclase, class 1: cya (Pmu_15230).
* Guanine <=> GMP. GMP + Diphosphate <=> Guanine + 5-Phospho-alpha-D-ribose 1-diphosphate (R01229, EC 2.4.2.22, 2.4.2.8). Catalysed by hypoxanthine phosphoribosyltransferase: hpt (Pmu_11920); xanthine phosphoribosyltransferase: gpt (Pmu_16000).
* Xanthine <=> Xanthosine 5'-phosphate. Xanthosine 5'-phosphate + Diphosphate <=> Xanthine + 5-Phospho-alpha-D-ribose 1-diphosphate (R02142, EC 2.4.2.22, 2.4.2.8). Catalysed by hypoxanthine phosphoribosyltransferase: hpt; xanthine phosphoribosyltransferase: gpt.
* Xanthosine 5'-phosphate <=> Xanthosine. Xanthosine 5'-phosphate + H2O <=> Xanthosine + Orthophosphate (R02719, EC 3.1.3.5). Catalysed by 5'/3'-nucleotidase: surE.
* Xanthosine <=> Xanthine. Xanthosine + Orthophosphate <=> Xanthine + alpha-D-Ribose 1-phosphate (R02297, EC 2.4.2.1). Catalysed by purine-nucleoside phosphorylase: deoD.
* dGTP <=> dGMP. dGTP + H2O <=> dGMP + Diphosphate (R01855, EC 3.6.1.-). Catalysed by XTP/dITP diphosphohydrolase: Pmu_21120.
* dGTP <=> Deoxyguanosine. dGTP + H2O <=> Deoxyguanosine + Triphosphate (R01856, EC 3.1.5.1). Catalysed by dGTPase: Pmu_09660.
* Deoxyguanosine <=> dGMP. dGMP + H2O <=> Deoxyguanosine + Orthophosphate (R01968, EC 3.1.3.5, 3.1.3.89). Catalysed by 5'/3'-nucleotidase: surE; 5'-deoxynucleotidase: Pmu_08190.
* Deoxyguanosine <=> Guanine. Deoxyguanosine + Orthophosphate <=> Guanine + 2-Deoxy-D-ribose 1-phosphate (R01969, EC 2.4.2.1). Catalysed by purine-nucleoside phosphorylase: deoD.
* GTP <=> dGTP. GTP + Formate <=> dGTP + CO2 + H2O (R11633, EC 1.1.98.6). Catalysed by ribonucleoside-triphosphate reductase (formate): nrdD (Pmu_02350).
* Dihydrofolate <=> Folate. Dihydrofolate + NAD+ <=> Folate + NADH + H+ (R02235, EC 1.5.1.3). Catalysed by dihydrofolate reductase: folA.
* Folate <=> Tetrahydrofolate. Tetrahydrofolate + 2 NAD+ <=> Folate + 2 NADH + 2 H+ (R00937, EC 1.5.1.3). Catalysed by dihydrofolate reductase: folA.
* Tetrahydrofolate <=> 10-Formyltetrahydrofolate. 10-Formyltetrahydrofolate + H2O <=> Formate + Tetrahydrofolate (R00944, EC 3.5.1.10). Catalysed by formyltetrahydrofolate deformylase: purU (Pmu_09600).
* Folinic acid <=> 5,10-Methenyltetrahydrofolate. ATP + Folinic acid + H+ <=> ADP + Orthophosphate + 5,10-Methenyltetrahydrofolate (R02301, EC 6.3.3.2). Catalysed by 5-formyltetrahydrofolate cyclo-ligase: Pmu_20560.
* Tetrahydrofolate <=> 10-Formyltetrahydrofolate. L-Methionyl-tRNA + 10-Formyltetrahydrofolate <=> Tetrahydrofolate + N-Formylmethionyl-tRNA (R03940, EC 2.1.2.9). Catalysed by methionyl-tRNA formyltransferase: fmt (Pmu_18260).
* Tetrahydrofolate <=> 5,10-Methenyltetrahydrofolate. 5'-Phosphoribosylglycinamide + 5,10-Methenyltetrahydrofolate + H2O <=> 5'-Phosphoribosyl-N-formylglycinamide + Tetrahydrofolate (R04326, EC 2.1.2.2). Catalysed by phosphoribosylglycinamide formyltransferase 1: purN.
* Folate <=> Tetrahydrofolate. Tetrahydrofolate + 2 NADP+ <=> Folate + 2 NADPH + 2 H+ (R00940, EC 1.5.1.3). Catalysed by dihydrofolate reductase: folA.
* Dihydrofolate <=> Folate. Dihydrofolate + NADP+ <=> Folate + NADPH + H+ (R02236, EC 1.5.1.3). Catalysed by dihydrofolate reductase: folA.
* L-Methionine <=> Methanethiol. O-Acetyl-L-homoserine + Methanethiol <=> L-Methionine + Acetate (R00651, EC 2.5.1.49). Catalysed by O-acetylhomoserine (thiol)-lyase: mdeA (Pmu_08090).
* Thiosulfate <=> Sulfite. Thiosulfate + Cyanide ion <=> Sulfite + Thiocyanate (R01931, EC 2.8.1.1). Catalysed by thiosulfate sulfurtransferase: glpE (Pmu_16880); thiosulfate sulfurtransferase: Pmu_07920.
* P1,P4-Bis(5'-adenosyl)tetraphosphate <=> ADP. P1,P4-Bis(5'-adenosyl)tetraphosphate + H2O <=> 2 ADP (R00125, EC 3.6.1.41). Catalysed by bis(5'-nucleosyl)-tetraphosphatase (symmetrical): apaH (Pmu_21790).
* AMP <=> Adenine. AMP + H2O <=> Adenine + D-Ribose 5-phosphate (R00182, EC 3.2.2.4). Catalysed by pyrimidine/purine-5'-nucleotide nucleosidase: ygdH (Pmu_05440).
* Adenosine <=> Adenine. Adenosine + Orthophosphate <=> Adenine + alpha-D-Ribose 1-phosphate (R01561, EC 2.4.2.1). Catalysed by purine-nucleoside phosphorylase: deoD; purine-nucleoside/S-methyl-5'-thioadenosine phosphorylase / adenosine deaminase: Pmu_20590.
* AMP <=> Adenine. AMP + Diphosphate <=> Adenine + 5-Phospho-alpha-D-ribose 1-diphosphate (R00190, EC 2.4.2.7). Catalysed by adenine phosphoribosyltransferase: apt (Pmu_04270).
* ATP <=> AMP. ATP + H2O <=> AMP + Diphosphate (R00087, EC 3.6.1.9). Catalysed by nucleoside triphosphate diphosphatase: mazG.
* ATP <=> 3',5'-Cyclic AMP. ATP <=> 3',5'-Cyclic AMP + Diphosphate (R00089, EC 4.6.1.1). Catalysed by adenylate cyclase, class 1: cya.
* 3',5'-Cyclic AMP <=> AMP. 3',5'-Cyclic AMP + H2O <=> AMP (R00191, EC 3.1.4.53). Catalysed by 3',5'-cyclic-AMP phosphodiesterase: icc (Pmu_01420).
* dATP <=> dADP. dATP + Pyruvate <=> dADP + Phosphoenolpyruvate (R01138, EC 2.7.1.40). Catalysed by pyruvate kinase: pykA.
* dADP <=> dAMP. ATP + dAMP <=> ADP + dADP (R01547, EC 2.7.4.3). Catalysed by adenylate kinase: adk.
* dAMP <=> Deoxyadenosine. dAMP + H2O <=> Deoxyadenosine + Orthophosphate (R02088, EC 3.1.3.5, 3.1.3.89). Catalysed by 5'/3'-nucleotidase: surE; 5'-deoxynucleotidase: Pmu_08190.
* Deoxyadenosine <=> Adenine. Deoxyadenosine + Orthophosphate <=> Adenine + 2-Deoxy-D-ribose 1-phosphate (R02557, EC 2.4.2.1). Catalysed by purine-nucleoside phosphorylase: deoD.
* ATP <=> dATP. ATP + Formate <=> dATP + CO2 + H2O (R11634, EC 1.1.98.6). Catalysed by ribonucleoside-triphosphate reductase (formate): nrdD.
* Dimethyl sulfide <=> Dimethyl sulfoxide. Dimethyl sulfide + Menaquinone + H2O <=> Dimethyl sulfoxide + Menaquinol (R09501, EC 1.8.5.3). Catalysed by anaerobic dimethyl sulfoxide reductase subunit A: dmsA (Pmu_15770); anaerobic dimethyl sulfoxide reductase subunit B: dmsB (Pmu_15760); anaerobic dimethyl sulfoxide reductase subunit C: dmsC (Pmu_15750).
* L-Methionine <=> L-Methionine S-oxide. L-Methionine + Thioredoxin disulfide + H2O <=> L-Methionine S-oxide + Thioredoxin (R02025, EC 1.8.4.14). Catalysed by L-methionine (R)-S-oxide reductase: Pmu_00250.
* 1-(5'-Phosphoribosyl)-5-amino-4-imidazolecarboxamide <=> 5-Amino-4-imidazolecarboxyamide. 1-(5'-Phosphoribosyl)-5-amino-4-imidazolecarboxamide + Diphosphate <=> 5-Amino-4-imidazolecarboxyamide + 5-Phospho-alpha-D-ribose 1-diphosphate (R04378, EC 2.4.2.7). Catalysed by adenine phosphoribosyltransferase: apt.
* Inosine <=> Hypoxanthine. Inosine + H2O <=> Hypoxanthine + D-Ribose (R01770, EC 3.2.2.2). Catalysed by inosine/uridine nucleosidase: rihA (Pmu_15710).
* Hypoxanthine <=> Deoxyinosine. Deoxyinosine + Orthophosphate <=> Hypoxanthine + 2-Deoxy-D-ribose 1-phosphate (R02748, EC 2.4.2.1). Catalysed by purine-nucleoside phosphorylase: deoD.
* IMP <=> Hypoxanthine. IMP + Diphosphate <=> Hypoxanthine + 5-Phospho-alpha-D-ribose 1-diphosphate (R01132, EC 2.4.2.8). Catalysed by hypoxanthine phosphoribosyltransferase: hpt.
* Dimethylallyl diphosphate <=> tRNA containing 6-isopentenyladenosine. Dimethylallyl diphosphate + tRNA adenine <=> Diphosphate + tRNA containing 6-isopentenyladenosine (R01122, EC 2.5.1.75). Catalysed by tRNA dimethylallyltransferase: miaA (Pmu_09940).
* 3-Methyl-2-oxobutanoic acid <=> L-Valine. L-Valine + Pyruvate <=> 3-Methyl-2-oxobutanoic acid + L-Alanine (R01215, EC 2.6.1.66). Catalysed by alanine-synthesizing transaminase: Pmu_12700.
* 2-Oxobutanoate <=> Propanoyl-CoA. 2-Oxobutanoate + CoA <=> Propanoyl-CoA + Formate (R06987, EC 2.3.1.54). Catalysed by formate C-acetyltransferase: pflB.
* alpha-D-Glucose <=> D-Fructose (R00878, EC 5.3.1.5). Catalysed by xylose isomerase: xylA (Pmu_16130).
* D-Fructose <=> D-Fructose 6-phosphate. ATP + D-Fructose <=> ADP + D-Fructose 6-phosphate (R00760, EC 2.7.1.4). Catalysed by fructokinase: scrK (Pmu_14850), mak (Pmu_16230).
* D-Fructose 1-phosphate <=> Glycerone phosphate. D-Fructose 1-phosphate <=> Glycerone phosphate + D-Glyceraldehyde (R02568, EC 4.1.2.13). Catalysed by fructose-bisphosphate aldolase, class II: fba, fbaA.
* D-Fructose 1-phosphate <=> D-Fructose 1,6-bisphosphate. ATP + D-Fructose 1-phosphate <=> ADP + D-Fructose 1,6-bisphosphate (R13203, EC 2.7.1.56). Catalysed by 1-phosphofructokinase: fruK (Pmu_15390).
* D-Mannose <=> D-Mannose 6-phosphate. Protein N(pi)-phospho-L-histidine + D-Mannose <=> Protein histidine + D-Mannose 6-phosphate (R02630, EC 2.7.1.191). Catalysed by mannose PTS system EIIAB component: manX (Pmu_09190); mannose PTS system EIIC component: manY (Pmu_09180); mannose PTS system EIID component: manZ (Pmu_09170).
* alpha-D-Glucose <=> beta-D-Glucose (R01602, EC 5.1.3.3). Catalysed by aldose 1-epimerase: galM.
* alpha-D-Glucose 6-phosphate <=> alpha-D-Glucose. Protein N(pi)-phospho-L-histidine + D-Glucose <=> Protein histidine + alpha-D-Glucose 6-phosphate (R02738, EC 2.7.1.199). Catalysed by sugar PTS system EIIA component: crr (Pmu_09840); glucose PTS system EIICB or EIICBA component: ptsG (Pmu_15790).
* CTP <=> CMP. CTP + H2O <=> CMP + Diphosphate (R00515, EC 3.6.1.9, 3.6.1.-). Catalysed by nucleoside triphosphate diphosphatase: mazG; nucleoside triphosphate pyrophosphatase: Pmu_19290.
* CMP <=> Cytosine. CMP + H2O <=> Cytosine + D-Ribose 5-phosphate (R00510, EC 3.2.2.10). Catalysed by pyrimidine/purine-5'-nucleotide nucleosidase: ygdH.
* CMP <=> Cytidine. CMP + H2O <=> Cytidine + Orthophosphate (R00511, EC 3.1.3.5, 3.1.3.-). Catalysed by 5'/3'-nucleotidase: surE; pyrimidine 5'-nucleotidase: yjjG (Pmu_14530).
* Cytidine <=> Uridine. Cytidine + H2O <=> Uridine + Ammonia (R01878, EC 3.5.4.5). Catalysed by cytidine deaminase: cdd (Pmu_10470).
* Uridine <=> Uracil. Uridine + H2O <=> Uracil + D-Ribose (R01080, EC 3.2.2.3). Catalysed by inosine/uridine nucleosidase: rihA.
* Uracil <=> Cytosine. Cytosine + H2O <=> Uracil + Ammonia (R00974, EC 3.5.4.1). Catalysed by cytosine/creatinine deaminase: codA (Pmu_06320).
* CMP <=> Cytidine. ATP + Cytidine <=> ADP + CMP (R00513, EC 2.7.1.48). Catalysed by uridine kinase: udk (Pmu_02210).
* CMP <=> Cytidine. UTP + Cytidine <=> UDP + CMP (R00516). Catalysed by uridine kinase: udk.
* CMP <=> Cytidine. GTP + Cytidine <=> GDP + CMP (R00517, EC 2.7.1.48). Catalysed by uridine kinase: udk.
* CMP <=> Cytidine. dATP + Cytidine <=> dADP + CMP (R01548). Catalysed by uridine kinase: udk.
* CMP <=> Cytidine. dGTP + Cytidine <=> dGDP + CMP (R02091). Catalysed by uridine kinase: udk.
* CMP <=> Cytidine. dCTP + Cytidine <=> dCDP + CMP (R02371). Catalysed by uridine kinase: udk.
* CMP <=> Cytidine. dUTP + Cytidine <=> dUDP + CMP (R02372). Catalysed by uridine kinase: udk.
* CDP <=> CMP. ATP + CMP <=> ADP + CDP (R00512, EC 2.7.4.25). Catalysed by CMP/dCMP kinase: cmk (Pmu_08830).
* dCTP <=> dUTP. dCTP + H2O <=> dUTP + Ammonia (R02325, EC 3.5.4.13). Catalysed by dCTP deaminase: dcd (Pmu_02220).
* dUDP <=> dUMP. ATP + dUMP <=> ADP + dUDP (R02098, EC 2.7.4.9). Catalysed by dTMP kinase: tmk.
* dUTP <=> UTP. UTP + Formate <=> dUTP + CO2 + H2O (R11635, EC 1.1.98.6). Catalysed by ribonucleoside-triphosphate reductase (formate): nrdD.
* CTP <=> dCTP. CTP + Formate <=> dCTP + CO2 + H2O (R11636, EC 1.1.98.6). Catalysed by ribonucleoside-triphosphate reductase (formate): nrdD.
* Glutaconyl-1-CoA <=> Crotonoyl-CoA. Glutaconyl-1-CoA <=> Crotonoyl-CoA + CO2 (R03028, EC 1.3.8.6, 7.2.4.5). Catalysed by carboxybiotin decarboxylase: oadB.
* L-Serine <=> D-Serine (R00589, EC 5.1.1.10). Catalysed by amino-acid racemase: ygeA.
* L-Serine <=> Dehydroalanine. L-Serine <=> Dehydroalanine + H2O (R00590, EC 4.3.1.17). Catalysed by L-serine dehydratase: sdaA.
* L-Serine <=> 5,10-Methylenetetrahydromethanopterin. L-Serine + 5,6,7,8-Tetrahydromethanopterin <=> 5,10-Methylenetetrahydromethanopterin + Glycine + H2O (R09099, EC 2.1.2.1). Catalysed by glycine hydroxymethyltransferase: glyA.
* Chitobiose <=> N-Acetyl-D-glucosamine. Chitobiose + H2O <=> 2 N-Acetyl-D-glucosamine (R00022, EC 3.2.1.52). Catalysed by beta-N-acetylhexosaminidase: nagZ (Pmu_12490).
* Uroporphyrinogen I <=> Coproporphyrinogen I. Uroporphyrinogen I <=> Coproporphyrinogen I + 4 CO2 (R04972, EC 4.1.1.37). Catalysed by uroporphyrinogen decarboxylase: hemE.
* Hydroxyproline <=> L-1-Pyrroline-3-hydroxy-5-carboxylate. Hydroxyproline + NAD+ <=> L-1-Pyrroline-3-hydroxy-5-carboxylate + NADH + H+ (R03291, EC 1.5.1.2). Catalysed by pyrroline-5-carboxylate reductase: proC.
* Hydroxyproline <=> L-1-Pyrroline-3-hydroxy-5-carboxylate. Hydroxyproline + NADP+ <=> L-1-Pyrroline-3-hydroxy-5-carboxylate + NADPH + H+ (R03293, EC 1.5.1.2). Catalysed by pyrroline-5-carboxylate reductase: proC.
* UMP <=> UTP. UTP + H2O <=> UMP + Diphosphate (R00662, EC 3.6.1.9, 3.6.1.-). Catalysed by nucleoside triphosphate diphosphatase: mazG; nucleoside triphosphate pyrophosphatase: Pmu_19290.
* UMP <=> Uridine. UMP + H2O <=> Uridine + Orthophosphate (R00963, EC 3.1.3.5, 3.1.3.-). Catalysed by 5'/3'-nucleotidase: surE; pyrimidine 5'-nucleotidase: yjjG.
* UMP <=> Uracil. UMP + Diphosphate <=> Uracil + 5-Phospho-alpha-D-ribose 1-diphosphate (R00966, EC 2.4.2.9). Catalysed by uracil phosphoribosyltransferase: upp (Pmu_13040); pyrimidine operon attenuation protein / uracil phosphoribosyltransferase: pyrR (Pmu_21820).
* UMP <=> Uridine. UTP + Uridine <=> UDP + UMP (R00967). Catalysed by uridine kinase: udk.
* UMP <=> Uridine. GTP + Uridine <=> GDP + UMP (R00968, EC 2.7.1.48). Catalysed by uridine kinase: udk.
* UMP <=> Uridine. ITP + Uridine <=> IDP + UMP (R00970). Catalysed by uridine kinase: udk.
* UMP <=> Uridine. dGTP + Uridine <=> dGDP + UMP (R01880). Catalysed by uridine kinase: udk.
* UMP <=> Uridine. dTTP + Uridine <=> dTDP + UMP (R02097). Catalysed by uridine kinase: udk.
* UMP <=> Uridine. dCTP + Uridine <=> dCDP + UMP (R02327). Catalysed by uridine kinase: udk.
* UMP <=> Uridine. dUTP + Uridine <=> dUDP + UMP (R02332). Catalysed by uridine kinase: udk.
* UMP <=> Uracil. UMP + H2O <=> Uracil + D-Ribose 5-phosphate (R12955, EC 3.2.2.10). Catalysed by pyrimidine/purine-5'-nucleotide nucleosidase: ygdH.
* Riboflavin <=> FMN. FMN + H2O <=> Riboflavin + Orthophosphate (R00548, EC 3.1.3.102). Catalysed by FMN hydrolase / 5-amino-6-(5-phospho-D-ribitylamino)uracil phosphatase: yigB.
* Thiamin diphosphate <=> Thiamin monophosphate. Thiamin diphosphate + H2O <=> Thiamin monophosphate + Orthophosphate (R00615, EC 3.6.1.-). Catalysed by ribosome biogenesis GTPase / thiamine phosphate phosphatase: rsgA.
* Thiamin diphosphate <=> Thiamin triphosphate. Thiamin diphosphate + ADP <=> Thiamin triphosphate + AMP (R11319, EC 2.7.4.3). Catalysed by adenylate kinase: adk.
* Inositol 1-phosphate <=> myo-Inositol. Inositol 1-phosphate + H2O <=> myo-Inositol + Orthophosphate (R01185, EC 3.1.3.25). Catalysed by myo-inositol-1(or 4)-monophosphatase: suhB.
* Menaquinone <=> Menaquinol. Menaquinone + H+ + NADH <=> Menaquinol + NAD+ (R02964, EC 1.6.5.2). Catalysed by NAD(P)H dehydrogenase (quinone): Pmu_09750.
* 2-Polyprenyl-6-methoxyphenol <=> 2-Polyprenyl-6-methoxy-1,4-benzoquinone. 2-Polyprenyl-6-methoxyphenol + Oxygen <=> 2-Polyprenyl-6-methoxy-1,4-benzoquinone + H2O (R08773, EC 1.14.13.-). Catalysed by 2-octaprenyl-6-methoxyphenol hydroxylase: ubiH.
* 2-Polyprenyl-6-methoxy-1,4-benzoquinone <=> 2-Polyprenyl-3-methyl-6-methoxy-1,4-benzoquinone. 2-Polyprenyl-6-methoxy-1,4-benzoquinone + S-Adenosyl-L-methionine <=> 2-Polyprenyl-3-methyl-6-methoxy-1,4-benzoquinone + S-Adenosyl-L-homocysteine (R08774). Catalysed by demethylmenaquinone methyltransferase / 2-methoxy-6-polyprenyl-1,4-benzoquinol methylase: ubiE.
* 2-Polyprenyl-3-methyl-6-methoxy-1,4-benzoquinone <=> 2-Polyprenyl-3-methyl-5-hydroxy-6-methoxy-1,4-benzoquinone. 2-Polyprenyl-3-methyl-6-methoxy-1,4-benzoquinone + Reduced acceptor + Oxygen <=> 2-Polyprenyl-3-methyl-5-hydroxy-6-methoxy-1,4-benzoquinone + Acceptor + H2O (R08775, EC 1.14.13.-). Catalysed by 3-demethoxyubiquinol 3-hydroxylase: ubiF.
* Links Ubiquinol and Ubiquinone. 2 Ubiquinol + Oxygen + 4 H+ <=> 2 Ubiquinone + 2 H2O + 4 H+ (R11325, EC 7.1.1.7). Catalysed by cytochrome bd ubiquinol oxidase subunit I: Pmu_01940; cytochrome bd ubiquinol oxidase subunit II: Pmu_01950.
* Carboxynorspermidine <=> Norspermidine. Carboxynorspermidine <=> Norspermidine + CO2 (R09082, EC 4.1.1.96). Catalysed by carboxynorspermidine decarboxylase: Pmu_04350.
* meso-2,6-Diaminoheptanedioate <=> UDP-N-acetylmuramoyl-L-alanyl-gamma-D-glutamyl-meso-2,6-diaminopimelate. ATP + UDP-N-acetylmuramoyl-L-alanyl-D-glutamate + meso-2,6-Diaminoheptanedioate <=> ADP + Orthophosphate + UDP-N-acetylmuramoyl-L-alanyl-gamma-D-glutamyl-meso-2,6-diaminopimelate (R02788, EC 6.3.2.13). Catalysed by UDP-N-acetylmuramoyl-L-alanyl-D-glutamate--2,6-diaminopimelate ligase: murE (Pmu_11760).
* UDP-N-acetylmuramoyl-L-alanyl-gamma-D-glutamyl-meso-2,6-diaminopimelate <=> UDP-N-acetylmuramoyl-L-alanyl-D-glutamyl-6-carboxy-L-lysyl-D-alanyl-D-alanine. ATP + UDP-N-acetylmuramoyl-L-alanyl-gamma-D-glutamyl-meso-2,6-diaminopimelate + D-Alanyl-D-alanine <=> ADP + Orthophosphate + UDP-N-acetylmuramoyl-L-alanyl-D-glutamyl-6-carboxy-L-lysyl-D-alanyl-D-alanine (R04617, EC 6.3.2.10). Catalysed by UDP-N-acetylmuramoyl-tripeptide--D-alanyl-D-alanine ligase: murF (Pmu_11750).
* UDP-N-acetylmuramoyl-L-alanyl-D-glutamyl-6-carboxy-L-lysyl-D-alanyl-D-alanine <=> Undecaprenyl-diphospho-N-acetylmuramoyl-L-alanyl-D-glutamyl-meso-2,6-diaminopimeloyl-D-alanyl-D-alanine. UDP-N-acetylmuramoyl-L-alanyl-D-glutamyl-6-carboxy-L-lysyl-D-alanyl-D-alanine + di-trans,poly-cis-Undecaprenyl phosphate <=> UMP + Undecaprenyl-diphospho-N-acetylmuramoyl-L-alanyl-D-glutamyl-meso-2,6-diaminopimeloyl-D-alanyl-D-alanine (R05630, EC 2.7.8.13). Catalysed by phospho-N-acetylmuramoyl-pentapeptide-transferase: mraY (Pmu_11740).
* Undecaprenyl-diphospho-N-acetylmuramoyl-L-alanyl-D-glutamyl-meso-2,6-diaminopimeloyl-D-alanyl-D-alanine <=> Undecaprenyl-diphospho-N-acetylmuramoyl-(N-acetylglucosamine)-L-alanyl-D-glutamyl-meso-2,6-diaminopimeloyl-D-alanyl-D-alanine. Undecaprenyl-diphospho-N-acetylmuramoyl-L-alanyl-D-glutamyl-meso-2,6-diaminopimeloyl-D-alanyl-D-alanine + UDP-N-acetyl-alpha-D-glucosamine <=> Undecaprenyl-diphospho-N-acetylmuramoyl-(N-acetylglucosamine)-L-alanyl-D-glutamyl-meso-2,6-diaminopimeloyl-D-alanyl-D-alanine + UDP (R05032, EC 2.4.1.227). Catalysed by UDP-N-acetylglucosamine--N-acetylmuramyl-(pentapeptide) pyrophosphoryl-undecaprenol N-acetylglucosamine transferase: murG (Pmu_11710).
* UDP-glucose <=> D-Glucose 1-phosphate. UDP-glucose + H2O <=> UMP + D-Glucose 1-phosphate (R00287, EC 3.6.1.9). Catalysed by nucleoside triphosphate diphosphatase: mazG.
* Sucrose <=> D-Glucose + D-Fructose. Sucrose + H2O <=> D-Fructose + D-Glucose (R00801, EC 3.2.1.26). Catalysed by beta-fructofuranosidase: scrB (Pmu_14860).
* alpha,alpha'-Trehalose 6-phosphate <=> D-Glucose. H2O + alpha,alpha'-Trehalose 6-phosphate <=> D-Glucose + D-Glucose 6-phosphate (R00837, EC 3.2.1.93). Catalysed by trehalose-6-phosphate hydrolase: treC (Pmu_13220).
* 3-Dehydro-L-gulonate <=> (4R,5S)-4,5,6-Trihydroxy-2,3-dioxohexanoate. 3-Dehydro-L-gulonate + NAD+ <=> (4R,5S)-4,5,6-Trihydroxy-2,3-dioxohexanoate + NADH + H+ (R02637, EC 1.1.1.130). Catalysed by 3-dehydro-L-gulonate 2-dehydrogenase: dlgD (Pmu_19160).
* 3-Dehydro-L-gulonate <=> (4R,5S)-4,5,6-Trihydroxy-2,3-dioxohexanoate. 3-Dehydro-L-gulonate + NADP+ <=> (4R,5S)-4,5,6-Trihydroxy-2,3-dioxohexanoate + NADPH + H+ (R02639, EC 1.1.1.130). Catalysed by 3-dehydro-L-gulonate 2-dehydrogenase: dlgD.
* 3-Dehydro-L-gulonate <=> 3-Dehydro-L-gulonate 6-phosphate. 3-Dehydro-L-gulonate + ATP <=> 3-Dehydro-L-gulonate 6-phosphate + ADP (R07127, EC 2.7.1.53). Catalysed by L-xylulokinase: lyx (Pmu_19070).
* L-Xylulose <=> L-Xylulose 5-phosphate. ATP + L-Xylulose <=> ADP + L-Xylulose 5-phosphate (R01901, EC 2.7.1.53). Catalysed by L-xylulokinase: lyx.
* O-Succinyl-L-homoserine <=> 2-Oxobutanoate. O-Succinyl-L-homoserine + H2O <=> 2-Oxobutanoate + Succinate + Ammonia (R00999, EC 2.5.1.48). Catalysed by cystathionine gamma-synthase: metB.
* O-Succinyl-L-homoserine <=> L-Homocysteine. O-Succinyl-L-homoserine + Hydrogen sulfide <=> L-Homocysteine + Succinate (R01288, EC 2.5.1.48). Catalysed by cystathionine gamma-synthase: metB.
* Formylanthranilate <=> Anthranilate. Formylanthranilate + H2O <=> Formate + Anthranilate (R00988, EC 3.5.1.9). Catalysed by arylformamidase: Pmu_15930, Pmu_21390.
* 3-Hydroxyanthranilate <=> Cinnavalininate. 2 3-Hydroxyanthranilate + 4 Oxygen <=> Cinnavalininate + 2 Superoxide + 2 Hydrogen peroxide + 2 H+ (R02670, EC 1.11.1.6). Catalysed by catalase: Pmu_12910.
* Nicotinate D-ribonucleotide <=> Deamino-NAD+. Deamino-NAD+ + H2O <=> AMP + Nicotinate D-ribonucleotide (R03004, EC 3.6.1.22, 3.6.1.9). Catalysed by NAD+ diphosphatase: nudC (Pmu_20340); nucleoside triphosphate diphosphatase: mazG.
* Nicotinate D-ribonucleotide <=> Nicotinate D-ribonucleoside. Nicotinate D-ribonucleotide + H2O <=> Nicotinate D-ribonucleoside + Orthophosphate (R03346, EC 3.1.3.5). Catalysed by 5'/3'-nucleotidase: surE.
* Nicotinate D-ribonucleoside <=> Nicotinate. Nicotinate D-ribonucleoside + Orthophosphate <=> Nicotinate + alpha-D-Ribose 1-phosphate + H+ (R02295, EC 2.4.2.1). Catalysed by purine-nucleoside phosphorylase: deoD.
* NAD+ <=> NADP+. ATP + NAD+ <=> ADP + NADP+ (R00104, EC 2.7.1.23). Catalysed by NAD+ kinase: ppnK (Pmu_03970).
* NAD+ <=> NADP+. NADPH + NAD+ + H+ <=> NADP+ + NADH + H+ (R13176, EC 7.1.1.1). Catalysed by proton-translocating NAD(P)+ transhydrogenase subunit alpha: pntA (Pmu_08250); proton-translocating NAD(P)+ transhydrogenase subunit beta: pntB (Pmu_08240).
* dGDP <=> dGTP. dGTP + Pyruvate <=> dGDP + Phosphoenolpyruvate (R01858, EC 2.7.1.40). Catalysed by pyruvate kinase: pykA.
* dGDP <=> dGMP. ATP + dGMP <=> ADP + dGDP (R02090, EC 2.7.4.8). Catalysed by guanylate kinase: gmk.
* dCDP <=> dCMP. ATP + dCMP <=> ADP + dCDP (R01665, EC 2.7.4.25). Catalysed by CMP/dCMP kinase: cmk.
* L-Alanine <=> D-Alanine (R00401, EC 5.1.1.1). Catalysed by alanine racemase: alr (Pmu_04750).
* Formate <=> CO2. Formate + NAD+ <=> H+ + CO2 + NADH (R00519, EC 1.17.1.9). Catalysed by formate dehydrogenase major subunit: fdxG (Pmu_04710); formate dehydrogenase iron-sulfur subunit: fdxH (Pmu_04700); formate dehydrogenase subunit gamma: fdxI (Pmu_04690).
* L-Arginine <=> D-Arginine (R00567, EC 5.1.1.10). Catalysed by amino-acid racemase: ygeA.
* Indole <=> L-Tryptophan. L-Tryptophan + H2O <=> Indole + Pyruvate + Ammonia (R00673, EC 4.1.99.1). Catalysed by tryptophanase: tnaA (Pmu_16710).
* Indole <=> L-Tryptophan. L-Serine + Indole <=> L-Tryptophan + H2O (R00674, EC 4.2.1.20). Catalysed by tryptophan synthase alpha chain: trpA; tryptophan synthase beta chain: trpB.
* Pyridoxamine phosphate <=> Pyridoxamine. ATP + Pyridoxamine <=> ADP + Pyridoxamine phosphate (R02493, EC 2.7.1.35). Catalysed by pyridoxine kinase: pdxY.
* D-Gluconic acid <=> D-Glucono-1,5-lactone. D-Glucono-1,5-lactone + H2O <=> D-Gluconic acid (R01519, EC 3.1.1.17). Catalysed by gluconolactonase: gnl.
* D-Gluconic acid <=> 6-Phospho-D-gluconate. ATP + D-Gluconic acid <=> ADP + 6-Phospho-D-gluconate (R01737, EC 2.7.1.12). Catalysed by gluconokinase: idnK (Pmu_08690).
* O-Phospho-L-serine <=> L-Cysteine. O-Phospho-L-serine + Hydrogen sulfide <=> L-Cysteine + Orthophosphate (R07274, EC 2.5.1.47). Catalysed by cysteine synthase: cysK.
* Thiamine <=> 5-(2-Hydroxyethyl)-4-methylthiazole + 4-Amino-5-hydroxymethyl-2-methylpyrimidine. Thiamine + H2O <=> 4-Amino-5-hydroxymethyl-2-methylpyrimidine + 5-(2-Hydroxyethyl)-4-methylthiazole + H+ (R02133, EC 3.5.99.2). Catalysed by thiaminase (transcriptional activator TenA): Pmu_19250.
* 4-Amino-5-aminomethyl-2-methylpyrimidine <=> 4-Amino-5-hydroxymethyl-2-methylpyrimidine. 4-Amino-5-aminomethyl-2-methylpyrimidine + H2O <=> 4-Amino-5-hydroxymethyl-2-methylpyrimidine + Ammonia (R09993, EC 3.5.99.2). Catalysed by thiaminase (transcriptional activator TenA): Pmu_19250.
* Thymidine <=> dTMP. ATP + Thymidine <=> ADP + dTMP (R01567, EC 2.7.1.21). Catalysed by thymidine kinase: tdk (Pmu_21480).
* dTTP <=> dTMP. dTTP + H2O <=> dTMP + Diphosphate (R11323, EC 3.6.1.9, 3.6.1.-). Catalysed by nucleoside triphosphate diphosphatase: mazG; nucleoside triphosphate pyrophosphatase: Pmu_19290.
* dTMP <=> Thymine. dTMP + H2O <=> Thymine + 2-Deoxy-D-ribose 1-phosphate (R12956, EC 3.2.2.10). Catalysed by pyrimidine/purine-5'-nucleotide nucleosidase: ygdH.
* Thymidine <=> dTMP. dTMP + H2O <=> Thymidine + Orthophosphate (R01569, EC 3.1.3.5, 3.1.3.89, 3.1.3.-). Catalysed by 5'/3'-nucleotidase: surE; 5'-deoxynucleotidase: Pmu_08190; pyrimidine 5'-nucleotidase: yjjG.
* 7,8-Diaminononanoate <=> 8-Amino-7-(carboxyamino)nonanoate. 7,8-Diaminononanoate + CO2 <=> 8-Amino-7-(carboxyamino)nonanoate (R12933, EC 6.3.3.3). Catalysed by dethiobiotin synthetase: bioD1, bioD2.
* Biotin <=> Biotinyl-5'-AMP. ATP + Biotin <=> Diphosphate + Biotinyl-5'-AMP (R01074, EC 6.3.4.15). Catalysed by BirA family transcriptional regulator, biotin operon repressor / biotin---[acetyl-CoA-carboxylase] ligase: birA (Pmu_10110).
* Biotinyl-5'-AMP <=> Holo-[carboxylase]. Biotinyl-5'-AMP + Apo-[carboxylase] <=> AMP + Holo-[carboxylase] (R05145, EC 6.3.4.15). Catalysed by BirA family transcriptional regulator, biotin operon repressor / biotin---[acetyl-CoA-carboxylase] ligase: birA.
* HCO3- <=> CO2. HCO3- + H+ <=> CO2 + H2O (R10092, EC 4.2.1.1). Catalysed by carbonic anhydrase: Pmu_06420; carbonic anhydrase: cah (Pmu_14280).
* Maltose <=> D-Glucose. Amylose + n D-Glucose <=> n Maltose (R05196, EC 2.4.1.25). Catalysed by 4-alpha-glucanotransferase: malQ.
* Tetrahydrobiopterin <=> 7,8-Dihydrobiopterin. Tetrahydrobiopterin + NADP+ <=> 7,8-Dihydrobiopterin + NADPH + H+ (R11765, EC 1.5.1.3). Catalysed by dihydrofolate reductase: folA.
* N-Acetylneuraminate <=> N-Acetyl-D-mannosamine. N-Acetylneuraminate <=> N-Acetyl-D-mannosamine + Pyruvate (R01811, EC 4.1.3.3). Catalysed by N-acetylneuraminate lyase: nanA (Pmu_20620).
* Galactosylceramide <=> GM4. Galactosylceramide + N-Acetylneuraminate <=> GM4 + H2O (R04018, EC 3.2.1.18). Catalysed by sialidase-1: nanB (Pmu_01620), Pmu_07300.
